IMPSYN-HIGH-HCO3 in an organism or community that the file does not name
Subsystem of akk_GCF_000020225.1 (Zhangjyfree/fast-mic-manuscript), a genome-scale metabolic model of an organism or community that the file does not name. It holds 6 reactions and 4 genes.

- Adenylosuccinate <-> AMP + Fumarate in the cytosol. N6-(1,2-dicarboxyethyl)AMP AMP-lyase (fumarate-forming) (EC 4.3.2.2), encoded by NC_010655_1_1951. KEGG R01083; MetaNetX MNXR95493.
- SAICAR <-> H+ + Fumarate + AICAR in the cytosol. 1-(5'-Phosphoribosyl)-5-amino-4-(N-succinocarboxamide)-imidazole AMP-lyase (EC 4.3.2.2), encoded by NC_010655_1_1951. MetaNetX MNXR95494.
- 10-Formyltetrahydrofolate + AICAR <-> Tetrahydrofolate + FAICAR in the cytosol. 10-Formyltetrahydrofolate:5'-phosphoribosyl-5-amino-4-imidazolecarboxamide formyltransferase (EC 2.1.2.3), encoded by NC_010655_1_1208. KEGG R04560; MetaNetX MNXR95639.
- H2O + IMP <-> FAICAR in the cytosol. IMP 1,2-hydrolase (decyclizing) (EC 3.5.4.10), encoded by NC_010655_1_1208. KEGG R01127; MetaNetX MNXR100783.
- ATP + H2CO3 + AIR -> Phosphate + H+ + ADP + 5'-Phosphoribosyl-4-carboxy-5-aminoimidazole in the cytosol. NCAIR synthetase and NCAIR mutase, encoded by NC_010655_1_1597.
- ATP + L-Aspartate + 5'-Phosphoribosyl-4-carboxy-5-aminoimidazole -> Phosphate + H+ + ADP + SAICAR in the cytosol. 1-(5-Phosphoribosyl)-5-amino-4-carboxyimidazole:L-aspartate ligase (ADP-forming) (EC 6.3.2.6), encoded by NC_010655_1_535. MetaNetX MNXR103158.